Glutamate metabolism in an organism or community that the file does not name
Subsystem of Sporosarcina_sp_MAG_01_testmultiplegenomes (TheMEMOLab/SalmonMicrobialGenomeAtlas_SMGA), a genome-scale metabolic model of an organism or community that the file does not name. It holds 8 reactions and 10 genes.

1. glutamate racemase, EC 5.1.1.3
   D-Glutamate <-> L-glutamate  (cytosol)
   Genes: Sporosarcina_sp._MAG_01__testmultiplegenomes.RAST.CDS.1594

2. Glutamine Synthetase, EC 6.3.1.2
   ATP + L-glutamate + Ammonium -> ADP + L-glutamine + H+ + phosphate  (cytosol)
   Genes: Sporosarcina_sp._MAG_01__testmultiplegenomes.RAST.CDS.2049

3. glutaminase, EC 1.4.1.13, 1.4.7.1, 3.5.1.2
   L-glutamine + H2O -> L-glutamate + Ammonium  (cytosol)
   Genes: Sporosarcina_sp._MAG_01__testmultiplegenomes.RAST.CDS.2698 or Sporosarcina_sp._MAG_01__testmultiplegenomes.RAST.CDS.2697

4. glutamate dehydrogenase (NAD), EC 1.4.1.2, 1.4.1.3, 1.4.1.4
   L-glutamate + H2O + NAD+ -> 2-Oxoglutarate + H+ + NADH + Ammonium  (cytosol)
   Genes: Sporosarcina_sp._MAG_01__testmultiplegenomes.RAST.CDS.2443

5. glutamate dehydrogenase (NADP), EC 1.4.1.13, 1.4.1.3, 1.4.1.4
   L-glutamate + H2O + NADP+ <-> 2-Oxoglutarate + H+ + NADPH + Ammonium  (cytosol)
   Genes: (Sporosarcina_sp._MAG_01__testmultiplegenomes.RAST.CDS.2247 or Sporosarcina_sp._MAG_01__testmultiplegenomes.RAST.CDS.739 or Sporosarcina_sp._MAG_01__testmultiplegenomes.RAST.CDS.2611) or Sporosarcina_sp._MAG_01__testmultiplegenomes.RAST.CDS.932

6. L-Glutamate:NADP+ oxidoreductase (transaminating)
   2 L-glutamate + NADP+ <-> 2-Oxoglutarate + L-glutamine + H+ + NADPH  (cytosol)
   Genes: Sporosarcina_sp._MAG_01__testmultiplegenomes.RAST.CDS.739 or Sporosarcina_sp._MAG_01__testmultiplegenomes.RAST.CDS.2611 or Sporosarcina_sp._MAG_01__testmultiplegenomes.RAST.CDS.2247

7. (S)-1-pyrroline-5-carboxylate:NADP+ oxidoreductase
   1-Pyrroline-5-carboxylate + 2 H2O + NADP+ <-> L-glutamate + H+ + NADPH  (cytosol)
   Genes: Sporosarcina_sp._MAG_01__testmultiplegenomes.RAST.CDS.2445

8. 1-pyrroline-5-carboxylate dehydrogenase, EC 1.2.1.88, 1.5.1.12
   L-Glutamate 5-semialdehyde + H2O + NAD+ -> L-glutamate + 2 H+ + NADH  (cytosol)
   Genes: Sporosarcina_sp._MAG_01__testmultiplegenomes.RAST.CDS.2445